One subsystem of Generated by homology with MetaCyc database (JunGeng/Microbiota-D3), a genome-scale metabolic model of Acidaminococcus fermentans DSM 20731: 3 reactions and 3 genes.

1. L-ornithine carbamoyltransferase;ornithine carbamoyltransferase, catabolic, EC 2.1.3.3
   carbamoyl phosphate + L-ornithine ⇌ L-citrulline + H+ + phosphate  (system)
   Genes: argF

2. arginosuccinate synthetase;argininosuccinate synthase, EC 6.3.4.5
   ATP + L-aspartate + L-citrulline → AMP + L-arginino-succinate + diphosphate + H+  (system)
   Genes: ACFER_RS03135

3. argininosuccinate lyase;argininosuccinase, EC 4.3.2.1
   L-arginino-succinate ⇌ L-arginine + fumarate  (system)
   Genes: argH

Subsystem: urea cycle